# Metabolic pathways - Mollisia scopiformis (part 1 of 11)
KEGG pathway psco01100
Organism: Mollisia scopiformis (Eukaryotes > Fungi > Ascomycetes > Leotiomycetes)
Genes are placed on KEGG's reference pathway by orthology. The organism may not use every step.
Class: Pathway map

Fatty acid biosynthesis, elongation (module M00083, complete in this genome)
1. Acetyl-[acyl-carrier protein] + Malonyl-[acyl-carrier protein] <=> Acetoacetyl-[acp]. Acetyl-[acyl-carrier protein] + Malonyl-[acyl-carrier protein] <=> Acetoacetyl-[acp] + CO2 + Acyl-carrier protein (R04355, EC 2.3.1.179, 2.3.1.86). Catalysed by fatty acid synthase subunit alpha, fungi type: LY89DRAFT_624910, LY89DRAFT_650084; 3-oxoacyl-[acyl-carrier-protein] synthase II: LY89DRAFT_612706.
2. Acetoacetyl-[acp] <=> (3R)-3-Hydroxybutanoyl-[acyl-carrier protein]. (3R)-3-Hydroxybutanoyl-[acyl-carrier protein] + NADP+ <=> Acetoacetyl-[acp] + NADPH + H+ (R04533, EC 1.1.1.100, 2.3.1.86). Catalysed by 3-oxoacyl-[acyl-carrier protein] reductase: LY89DRAFT_252004, LY89DRAFT_633430, LY89DRAFT_649679, LY89DRAFT_663314, LY89DRAFT_683476, LY89DRAFT_698178, LY89DRAFT_712348, LY89DRAFT_789602; fatty acid synthase subunit alpha, fungi type: LY89DRAFT_624910, LY89DRAFT_650084.
3. (3R)-3-Hydroxybutanoyl-[acyl-carrier protein] <=> But-2-enoyl-[acyl-carrier protein]. (3R)-3-Hydroxybutanoyl-[acyl-carrier protein] <=> But-2-enoyl-[acyl-carrier protein] + H2O (R04428, EC 2.3.1.86). Catalysed by fatty acid synthase subunit beta, fungi type: LY89DRAFT_624908, LY89DRAFT_784300.
4. But-2-enoyl-[acyl-carrier protein] <=> Butyryl-[acp]. Butyryl-[acp] + NADP+ <=> But-2-enoyl-[acyl-carrier protein] + NADPH + H+ (R04430, EC 2.3.1.86, 1.3.1.-). Catalysed by fatty acid synthase subunit beta, fungi type: LY89DRAFT_624908, LY89DRAFT_784300; mitochondrial enoyl-[acyl-carrier protein] reductase / trans-2-enoyl-CoA reductase: LY89DRAFT_657507.
5. Butyryl-[acp] + Malonyl-[acyl-carrier protein] <=> 3-Oxohexanoyl-[acp]. Butyryl-[acp] + Malonyl-[acyl-carrier protein] <=> 3-Oxohexanoyl-[acp] + CO2 + Acyl-carrier protein (R04952, EC 2.3.1.179, 2.3.1.86). Catalysed by fatty acid synthase subunit alpha, fungi type: LY89DRAFT_624910, LY89DRAFT_650084; 3-oxoacyl-[acyl-carrier-protein] synthase II: LY89DRAFT_612706.
6. 3-Oxohexanoyl-[acp] <=> (3R)-3-Hydroxyhexanoyl-[acyl-carrier protein]. (3R)-3-Hydroxyhexanoyl-[acyl-carrier protein] + NADP+ <=> 3-Oxohexanoyl-[acp] + NADPH + H+ (R04953, EC 1.1.1.100, 2.3.1.86). Catalysed by 3-oxoacyl-[acyl-carrier protein] reductase: LY89DRAFT_252004, LY89DRAFT_633430, LY89DRAFT_649679, LY89DRAFT_663314, LY89DRAFT_683476, LY89DRAFT_698178, LY89DRAFT_712348, LY89DRAFT_789602; fatty acid synthase subunit alpha, fungi type: LY89DRAFT_624910, LY89DRAFT_650084.
7. (3R)-3-Hydroxyhexanoyl-[acyl-carrier protein] <=> trans-Hex-2-enoyl-[acp]. (3R)-3-Hydroxyhexanoyl-[acyl-carrier protein] <=> trans-Hex-2-enoyl-[acp] + H2O (R04954, EC 2.3.1.86). Catalysed by fatty acid synthase subunit beta, fungi type: LY89DRAFT_624908, LY89DRAFT_784300.
8. trans-Hex-2-enoyl-[acp] <=> Hexanoyl-[acp]. Hexanoyl-[acp] + NADP+ <=> trans-Hex-2-enoyl-[acp] + NADPH + H+ (R04956, EC 2.3.1.86, 1.3.1.-). Catalysed by fatty acid synthase subunit beta, fungi type: LY89DRAFT_624908, LY89DRAFT_784300; mitochondrial enoyl-[acyl-carrier protein] reductase / trans-2-enoyl-CoA reductase: LY89DRAFT_657507.
9. Hexanoyl-[acp] + Malonyl-[acyl-carrier protein] <=> 3-Oxooctanoyl-[acp]. Hexanoyl-[acp] + Malonyl-[acyl-carrier protein] <=> 3-Oxooctanoyl-[acp] + CO2 + Acyl-carrier protein (R04957, EC 2.3.1.179, 2.3.1.86). Catalysed by fatty acid synthase subunit alpha, fungi type: LY89DRAFT_624910, LY89DRAFT_650084; 3-oxoacyl-[acyl-carrier-protein] synthase II: LY89DRAFT_612706.
10. 3-Oxooctanoyl-[acp] <=> (3R)-3-Hydroxyoctanoyl-[acyl-carrier protein]. (3R)-3-Hydroxyoctanoyl-[acyl-carrier protein] + NADP+ <=> 3-Oxooctanoyl-[acp] + NADPH + H+ (R04536, EC 1.1.1.100, 2.3.1.86). Catalysed by 3-oxoacyl-[acyl-carrier protein] reductase: LY89DRAFT_252004, LY89DRAFT_633430, LY89DRAFT_649679, LY89DRAFT_663314, LY89DRAFT_683476, LY89DRAFT_698178, LY89DRAFT_712348, LY89DRAFT_789602; fatty acid synthase subunit alpha, fungi type: LY89DRAFT_624910, LY89DRAFT_650084.
11. (3R)-3-Hydroxyoctanoyl-[acyl-carrier protein] <=> trans-Oct-2-enoyl-[acp]. (3R)-3-Hydroxyoctanoyl-[acyl-carrier protein] <=> trans-Oct-2-enoyl-[acp] + H2O (R04537, EC 2.3.1.86). Catalysed by fatty acid synthase subunit beta, fungi type: LY89DRAFT_624908, LY89DRAFT_784300.
12. trans-Oct-2-enoyl-[acp] <=> Octanoyl-[acp]. Octanoyl-[acp] + NADP+ <=> trans-Oct-2-enoyl-[acp] + NADPH + H+ (R04959, EC 2.3.1.86, 1.3.1.-). Catalysed by fatty acid synthase subunit beta, fungi type: LY89DRAFT_624908, LY89DRAFT_784300; mitochondrial enoyl-[acyl-carrier protein] reductase / trans-2-enoyl-CoA reductase: LY89DRAFT_657507.
13. Octanoyl-[acp] + Malonyl-[acyl-carrier protein] <=> 3-Oxodecanoyl-[acp]. Octanoyl-[acp] + Malonyl-[acyl-carrier protein] <=> 3-Oxodecanoyl-[acp] + CO2 + Acyl-carrier protein (R04960, EC 2.3.1.179, 2.3.1.86). Catalysed by fatty acid synthase subunit alpha, fungi type: LY89DRAFT_624910, LY89DRAFT_650084; 3-oxoacyl-[acyl-carrier-protein] synthase II: LY89DRAFT_612706.
14. 3-Oxodecanoyl-[acp] <=> (3R)-3-Hydroxydecanoyl-[acyl-carrier protein]. (3R)-3-Hydroxydecanoyl-[acyl-carrier protein] + NADP+ <=> 3-Oxodecanoyl-[acp] + NADPH (R04534, EC 1.1.1.100, 2.3.1.86). Catalysed by 3-oxoacyl-[acyl-carrier protein] reductase: LY89DRAFT_252004, LY89DRAFT_633430, LY89DRAFT_649679, LY89DRAFT_663314, LY89DRAFT_683476, LY89DRAFT_698178, LY89DRAFT_712348, LY89DRAFT_789602; fatty acid synthase subunit alpha, fungi type: LY89DRAFT_624910, LY89DRAFT_650084.
15. (3R)-3-Hydroxydecanoyl-[acyl-carrier protein] <=> trans-Dec-2-enoyl-[acp]. (3R)-3-Hydroxydecanoyl-[acyl-carrier protein] <=> trans-Dec-2-enoyl-[acp] + H2O (R04535, EC 2.3.1.86). Catalysed by fatty acid synthase subunit beta, fungi type: LY89DRAFT_624908, LY89DRAFT_784300.
16. trans-Dec-2-enoyl-[acp] <=> Decanoyl-[acp]. Decanoyl-[acp] + NADP+ <=> trans-Dec-2-enoyl-[acp] + NADPH + H+ (R04962, EC 2.3.1.86, 1.3.1.-). Catalysed by fatty acid synthase subunit beta, fungi type: LY89DRAFT_624908, LY89DRAFT_784300; mitochondrial enoyl-[acyl-carrier protein] reductase / trans-2-enoyl-CoA reductase: LY89DRAFT_657507.
17. Decanoyl-[acp] + Malonyl-[acyl-carrier protein] <=> 3-Oxododecanoyl-[acp]. Decanoyl-[acp] + Malonyl-[acyl-carrier protein] <=> 3-Oxododecanoyl-[acp] + CO2 + Acyl-carrier protein (R04963, EC 2.3.1.179, 2.3.1.86). Catalysed by fatty acid synthase subunit alpha, fungi type: LY89DRAFT_624910, LY89DRAFT_650084; 3-oxoacyl-[acyl-carrier-protein] synthase II: LY89DRAFT_612706.
18. 3-Oxododecanoyl-[acp] <=> (3R)-3-Hydroxydodecanoyl-[acyl-carrier protein]. (3R)-3-Hydroxydodecanoyl-[acyl-carrier protein] + NADP+ <=> 3-Oxododecanoyl-[acp] + NADPH + H+ (R04964, EC 1.1.1.100, 2.3.1.86). Catalysed by 3-oxoacyl-[acyl-carrier protein] reductase: LY89DRAFT_252004, LY89DRAFT_633430, LY89DRAFT_649679, LY89DRAFT_663314, LY89DRAFT_683476, LY89DRAFT_698178, LY89DRAFT_712348, LY89DRAFT_789602; fatty acid synthase subunit alpha, fungi type: LY89DRAFT_624910, LY89DRAFT_650084.
19. (3R)-3-Hydroxydodecanoyl-[acyl-carrier protein] <=> trans-Dodec-2-enoyl-[acp]. (3R)-3-Hydroxydodecanoyl-[acyl-carrier protein] <=> trans-Dodec-2-enoyl-[acp] + H2O (R04965, EC 2.3.1.86). Catalysed by fatty acid synthase subunit beta, fungi type: LY89DRAFT_624908, LY89DRAFT_784300.
20. trans-Dodec-2-enoyl-[acp] <=> Dodecanoyl-[acyl-carrier protein]. Dodecanoyl-[acyl-carrier protein] + NADP+ <=> trans-Dodec-2-enoyl-[acp] + NADPH + H+ (R04725, EC 2.3.1.86, 1.3.1.-). Catalysed by fatty acid synthase subunit beta, fungi type: LY89DRAFT_624908, LY89DRAFT_784300; mitochondrial enoyl-[acyl-carrier protein] reductase / trans-2-enoyl-CoA reductase: LY89DRAFT_657507.
21. Dodecanoyl-[acyl-carrier protein] + Malonyl-[acyl-carrier protein] <=> 3-Oxotetradecanoyl-[acp]. Dodecanoyl-[acyl-carrier protein] + Malonyl-[acyl-carrier protein] <=> 3-Oxotetradecanoyl-[acp] + CO2 + Acyl-carrier protein (R04726, EC 2.3.1.179, 2.3.1.86). Catalysed by fatty acid synthase subunit alpha, fungi type: LY89DRAFT_624910, LY89DRAFT_650084; 3-oxoacyl-[acyl-carrier-protein] synthase II: LY89DRAFT_612706.
22. 3-Oxotetradecanoyl-[acp] <=> (3R)-3-Hydroxytetradecanoyl-[acyl-carrier protein]. (3R)-3-Hydroxytetradecanoyl-[acyl-carrier protein] + NADP+ <=> 3-Oxotetradecanoyl-[acp] + NADPH + H+ (R04566, EC 1.1.1.100, 2.3.1.86). Catalysed by 3-oxoacyl-[acyl-carrier protein] reductase: LY89DRAFT_252004, LY89DRAFT_633430, LY89DRAFT_649679, LY89DRAFT_663314, LY89DRAFT_683476, LY89DRAFT_698178, LY89DRAFT_712348, LY89DRAFT_789602; fatty acid synthase subunit alpha, fungi type: LY89DRAFT_624910, LY89DRAFT_650084.
23. (3R)-3-Hydroxytetradecanoyl-[acyl-carrier protein] <=> trans-Tetradec-2-enoyl-[acp]. (3R)-3-Hydroxytetradecanoyl-[acyl-carrier protein] <=> trans-Tetradec-2-enoyl-[acp] + H2O (R04568, EC 2.3.1.86). Catalysed by fatty acid synthase subunit beta, fungi type: LY89DRAFT_624908, LY89DRAFT_784300.
24. trans-Tetradec-2-enoyl-[acp] <=> Tetradecanoyl-[acp]. Tetradecanoyl-[acp] + NADP+ <=> trans-Tetradec-2-enoyl-[acp] + NADPH + H+ (R04967, EC 2.3.1.86, 1.3.1.-). Catalysed by fatty acid synthase subunit beta, fungi type: LY89DRAFT_624908, LY89DRAFT_784300; mitochondrial enoyl-[acyl-carrier protein] reductase / trans-2-enoyl-CoA reductase: LY89DRAFT_657507.
25. Tetradecanoyl-[acp] + Malonyl-[acyl-carrier protein] <=> 3-Oxohexadecanoyl-[acp]. Tetradecanoyl-[acp] + Malonyl-[acyl-carrier protein] <=> 3-Oxohexadecanoyl-[acp] + CO2 + Acyl-carrier protein (R04968, EC 2.3.1.179, 2.3.1.86). Catalysed by fatty acid synthase subunit alpha, fungi type: LY89DRAFT_624910, LY89DRAFT_650084; 3-oxoacyl-[acyl-carrier-protein] synthase II: LY89DRAFT_612706.
26. 3-Oxohexadecanoyl-[acp] <=> (3R)-3-Hydroxypalmitoyl-[acyl-carrier protein]. (3R)-3-Hydroxypalmitoyl-[acyl-carrier protein] + NADP+ <=> 3-Oxohexadecanoyl-[acp] + NADPH + H+ (R04543, EC 1.1.1.100, 2.3.1.86). Catalysed by 3-oxoacyl-[acyl-carrier protein] reductase: LY89DRAFT_252004, LY89DRAFT_633430, LY89DRAFT_649679, LY89DRAFT_663314, LY89DRAFT_683476, LY89DRAFT_698178, LY89DRAFT_712348, LY89DRAFT_789602; fatty acid synthase subunit alpha, fungi type: LY89DRAFT_624910, LY89DRAFT_650084.
27. (3R)-3-Hydroxypalmitoyl-[acyl-carrier protein] <=> trans-Hexadec-2-enoyl-[acp]. (3R)-3-Hydroxypalmitoyl-[acyl-carrier protein] <=> trans-Hexadec-2-enoyl-[acp] + H2O (R04544, EC 2.3.1.86). Catalysed by fatty acid synthase subunit beta, fungi type: LY89DRAFT_624908, LY89DRAFT_784300.
28. trans-Hexadec-2-enoyl-[acp] <=> Hexadecanoyl-[acp]. Hexadecanoyl-[acp] + NADP+ <=> trans-Hexadec-2-enoyl-[acp] + NADPH + H+ (R04970, EC 2.3.1.86, 1.3.1.-). Catalysed by fatty acid synthase subunit beta, fungi type: LY89DRAFT_624908, LY89DRAFT_784300; mitochondrial enoyl-[acyl-carrier protein] reductase / trans-2-enoyl-CoA reductase: LY89DRAFT_657507.

beta-Oxidation (module M00087, complete in this genome)
1. Palmitoyl-CoA <=> trans-Hexadec-2-enoyl-CoA. Palmitoyl-CoA + FAD <=> trans-Hexadec-2-enoyl-CoA + FADH2 (R01279, EC 1.3.3.6, 1.3.8.7). Catalysed by acyl-CoA oxidase: LY89DRAFT_612522, LY89DRAFT_615094; acyl-CoA dehydrogenase: LY89DRAFT_684813, LY89DRAFT_779825.
2. trans-Hexadec-2-enoyl-CoA <=> (S)-3-Hydroxyhexadecanoyl-CoA. (S)-3-Hydroxyhexadecanoyl-CoA <=> trans-Hexadec-2-enoyl-CoA + H2O (R04738, EC 4.2.1.17). Catalysed by enoyl-CoA hydratase: LY89DRAFT_705721.
3. (S)-3-Hydroxyhexadecanoyl-CoA <=> 3-Oxopalmitoyl-CoA. (S)-3-Hydroxyhexadecanoyl-CoA + NAD+ <=> 3-Oxopalmitoyl-CoA + NADH + H+ (R04737, EC 1.1.1.35). Catalysed by 3-hydroxyacyl-CoA dehydrogenase: LY89DRAFT_730720.
4. 3-Oxopalmitoyl-CoA <=> Tetradecanoyl-CoA + Acetyl-CoA. Tetradecanoyl-CoA + Acetyl-CoA <=> CoA + 3-Oxopalmitoyl-CoA (R03991, EC 2.3.1.16). Catalysed by acetyl-CoA acyltransferase 1: LY89DRAFT_590713, LY89DRAFT_617946, LY89DRAFT_657826, LY89DRAFT_778190, LY89DRAFT_780085.
5. Tetradecanoyl-CoA <=> trans-Tetradec-2-enoyl-CoA. Tetradecanoyl-CoA + FAD <=> trans-Tetradec-2-enoyl-CoA + FADH2 (R03990, EC 1.3.3.6, 1.3.8.7). Catalysed by acyl-CoA oxidase: LY89DRAFT_612522, LY89DRAFT_615094; acyl-CoA dehydrogenase: LY89DRAFT_684813, LY89DRAFT_779825.
6. trans-Tetradec-2-enoyl-CoA <=> (S)-3-Hydroxytetradecanoyl-CoA. (S)-3-Hydroxytetradecanoyl-CoA <=> trans-Tetradec-2-enoyl-CoA + H2O (R04740, EC 4.2.1.17). Catalysed by enoyl-CoA hydratase: LY89DRAFT_705721.
7. (S)-3-Hydroxytetradecanoyl-CoA <=> 3-Oxotetradecanoyl-CoA. (S)-3-Hydroxytetradecanoyl-CoA + NAD+ <=> 3-Oxotetradecanoyl-CoA + NADH (R04739, EC 1.1.1.35). Catalysed by 3-hydroxyacyl-CoA dehydrogenase: LY89DRAFT_730720.
8. 3-Oxotetradecanoyl-CoA <=> Lauroyl-CoA + Acetyl-CoA. Lauroyl-CoA + Acetyl-CoA <=> CoA + 3-Oxotetradecanoyl-CoA (R03858, EC 2.3.1.16). Catalysed by acetyl-CoA acyltransferase 1: LY89DRAFT_590713, LY89DRAFT_617946, LY89DRAFT_657826, LY89DRAFT_778190, LY89DRAFT_780085.
9. Lauroyl-CoA <=> 2-trans-Dodecenoyl-CoA. Lauroyl-CoA + FAD <=> 2-trans-Dodecenoyl-CoA + FADH2 (R03857, EC 1.3.3.6, 1.3.8.7). Catalysed by acyl-CoA oxidase: LY89DRAFT_612522, LY89DRAFT_615094; acyl-CoA dehydrogenase: LY89DRAFT_684813, LY89DRAFT_779825.
10. 2-trans-Dodecenoyl-CoA <=> (S)-3-Hydroxydodecanoyl-CoA. (S)-3-Hydroxydodecanoyl-CoA <=> 2-trans-Dodecenoyl-CoA + H2O (R04170, EC 4.2.1.17). Catalysed by enoyl-CoA hydratase: LY89DRAFT_705721.
11. (S)-3-Hydroxydodecanoyl-CoA <=> 3-Oxododecanoyl-CoA. (S)-3-Hydroxydodecanoyl-CoA + NAD+ <=> 3-Oxododecanoyl-CoA + NADH + H+ (R04741, EC 1.1.1.35). Catalysed by 3-hydroxyacyl-CoA dehydrogenase: LY89DRAFT_730720.
12. 3-Oxododecanoyl-CoA <=> Decanoyl-CoA + Acetyl-CoA. Decanoyl-CoA + Acetyl-CoA <=> CoA + 3-Oxododecanoyl-CoA (R04742, EC 2.3.1.16). Catalysed by acetyl-CoA acyltransferase 1: LY89DRAFT_590713, LY89DRAFT_617946, LY89DRAFT_657826, LY89DRAFT_778190, LY89DRAFT_780085.
13. Decanoyl-CoA <=> trans-Dec-2-enoyl-CoA. Decanoyl-CoA + FAD <=> trans-Dec-2-enoyl-CoA + FADH2 (R04754, EC 1.3.3.6, 1.3.8.7). Catalysed by acyl-CoA oxidase: LY89DRAFT_612522, LY89DRAFT_615094; acyl-CoA dehydrogenase: LY89DRAFT_684813, LY89DRAFT_779825.
14. trans-Dec-2-enoyl-CoA <=> (S)-Hydroxydecanoyl-CoA. (S)-Hydroxydecanoyl-CoA <=> trans-Dec-2-enoyl-CoA + H2O (R04744, EC 4.2.1.17). Catalysed by enoyl-CoA hydratase: LY89DRAFT_705721.
15. (S)-Hydroxydecanoyl-CoA <=> 3-Oxodecanoyl-CoA. (S)-Hydroxydecanoyl-CoA + NAD+ <=> 3-Oxodecanoyl-CoA + NADH + H+ (R04743, EC 1.1.1.35). Catalysed by 3-hydroxyacyl-CoA dehydrogenase: LY89DRAFT_730720.
16. 3-Oxodecanoyl-CoA <=> Octanoyl-CoA + Acetyl-CoA. Octanoyl-CoA + Acetyl-CoA <=> CoA + 3-Oxodecanoyl-CoA (R03778, EC 2.3.1.16). Catalysed by acetyl-CoA acyltransferase 1: LY89DRAFT_590713, LY89DRAFT_617946, LY89DRAFT_657826, LY89DRAFT_778190, LY89DRAFT_780085.
17. Octanoyl-CoA <=> trans-Oct-2-enoyl-CoA. Octanoyl-CoA + FAD <=> trans-Oct-2-enoyl-CoA + FADH2 (R03777, EC 1.3.3.6, 1.3.8.7). Catalysed by acyl-CoA oxidase: LY89DRAFT_612522, LY89DRAFT_615094; acyl-CoA dehydrogenase: LY89DRAFT_684813, LY89DRAFT_779825.
18. trans-Oct-2-enoyl-CoA <=> (S)-3-Hydroxyoctanoyl-CoA. (S)-3-Hydroxyoctanoyl-CoA <=> trans-Oct-2-enoyl-CoA + H2O (R04746, EC 4.2.1.17). Catalysed by enoyl-CoA hydratase: LY89DRAFT_705721.
19. (S)-3-Hydroxyoctanoyl-CoA <=> 3-Oxooctanoyl-CoA. (S)-3-Hydroxyoctanoyl-CoA + NAD+ <=> 3-Oxooctanoyl-CoA + NADH + H+ (R04745, EC 1.1.1.35). Catalysed by 3-hydroxyacyl-CoA dehydrogenase: LY89DRAFT_730720.
20. 3-Oxooctanoyl-CoA <=> Hexanoyl-CoA + Acetyl-CoA. Hexanoyl-CoA + Acetyl-CoA <=> CoA + 3-Oxooctanoyl-CoA (R04747, EC 2.3.1.16). Catalysed by acetyl-CoA acyltransferase 1: LY89DRAFT_590713, LY89DRAFT_617946, LY89DRAFT_657826, LY89DRAFT_778190, LY89DRAFT_780085.
21. Hexanoyl-CoA <=> trans-Hex-2-enoyl-CoA. Hexanoyl-CoA + FAD <=> trans-Hex-2-enoyl-CoA + FADH2 (R04751, EC 1.3.3.6, 1.3.8.5, 1.3.8.7). Catalysed by acyl-CoA oxidase: LY89DRAFT_612522, LY89DRAFT_615094; acyl-CoA dehydrogenase: LY89DRAFT_684813, LY89DRAFT_779825; short-chain 2-methylacyl-CoA dehydrogenase: LY89DRAFT_685177.
22. trans-Hex-2-enoyl-CoA <=> (S)-Hydroxyhexanoyl-CoA. (S)-Hydroxyhexanoyl-CoA <=> trans-Hex-2-enoyl-CoA + H2O (R04749, EC 4.2.1.17). Catalysed by enoyl-CoA hydratase: LY89DRAFT_705721.
23. (S)-Hydroxyhexanoyl-CoA <=> 3-Oxohexanoyl-CoA. (S)-Hydroxyhexanoyl-CoA + NAD+ <=> 3-Oxohexanoyl-CoA + NADH + H+ (R04748, EC 1.1.1.35). Catalysed by 3-hydroxyacyl-CoA dehydrogenase: LY89DRAFT_730720.
24. 3-Oxohexanoyl-CoA <=> Butanoyl-CoA + Acetyl-CoA. Acetyl-CoA + Butanoyl-CoA <=> CoA + 3-Oxohexanoyl-CoA (R01177, EC 2.3.1.16, 2.3.1.9). Catalysed by acetyl-CoA C-acetyltransferase: LY89DRAFT_707489, LY89DRAFT_713025; acetyl-CoA acyltransferase 1: LY89DRAFT_590713, LY89DRAFT_617946, LY89DRAFT_657826, LY89DRAFT_778190, LY89DRAFT_780085.
25. Butanoyl-CoA <=> Crotonoyl-CoA. Butanoyl-CoA + FAD <=> FADH2 + Crotonoyl-CoA (R01175, EC 1.3.3.6, 1.3.8.7). Catalysed by acyl-CoA oxidase: LY89DRAFT_612522, LY89DRAFT_615094; acyl-CoA dehydrogenase: LY89DRAFT_684813, LY89DRAFT_779825; short-chain 2-methylacyl-CoA dehydrogenase: LY89DRAFT_685177.
26. Crotonoyl-CoA <=> (S)-3-Hydroxybutanoyl-CoA. (S)-3-Hydroxybutanoyl-CoA <=> Crotonoyl-CoA + H2O (R03026, EC 4.2.1.17). Catalysed by enoyl-CoA hydratase: LY89DRAFT_705721.
27. (S)-3-Hydroxybutanoyl-CoA <=> Acetoacetyl-CoA. (S)-3-Hydroxybutanoyl-CoA + NAD+ <=> Acetoacetyl-CoA + NADH + H+ (R01975, EC 1.1.1.35). Catalysed by 3-hydroxyacyl-CoA dehydrogenase: LY89DRAFT_730720.
28. Acetoacetyl-CoA <=> Acetyl-CoA. 2 Acetyl-CoA <=> CoA + Acetoacetyl-CoA (R00238, EC 2.3.1.16, 2.3.1.9). Catalysed by acetyl-CoA C-acetyltransferase: LY89DRAFT_707489, LY89DRAFT_713025; acetyl-CoA acyltransferase 1: LY89DRAFT_590713, LY89DRAFT_617946, LY89DRAFT_657826, LY89DRAFT_778190, LY89DRAFT_780085.

Ergocalciferol biosynthesis, FPP => ergosterol/ergocalciferol (module M00102, complete in this genome)
1. trans,trans-Farnesyl diphosphate <=> Presqualene diphosphate. 2 trans,trans-Farnesyl diphosphate <=> Diphosphate + Presqualene diphosphate (R00702, EC 2.5.1.21). Catalysed by farnesyl-diphosphate farnesyltransferase: LY89DRAFT_504931.
2. Presqualene diphosphate <=> Squalene. Presqualene diphosphate + NADPH + H+ <=> Diphosphate + Squalene + NADP+ (R02872, EC 2.5.1.21). Catalysed by farnesyl-diphosphate farnesyltransferase: LY89DRAFT_504931.
3. Squalene <=> (S)-2,3-Epoxysqualene. Squalene + Oxygen + [Reduced NADPH---hemoprotein reductase] <=> (S)-2,3-Epoxysqualene + [Oxidized NADPH---hemoprotein reductase] + H2O (R02874, EC 1.14.14.17). Catalysed by squalene monooxygenase: LY89DRAFT_598274, LY89DRAFT_703032, LY89DRAFT_720744.
4. (S)-2,3-Epoxysqualene <=> Lanosterol (R03199, EC 5.4.99.7). Catalysed by lanosterol synthase: LY89DRAFT_584828.
5. Lanosterol <=> 4,4-Dimethyl-5alpha-cholesta-8,14,24-trien-3beta-ol. Lanosterol + 3 [Reduced NADPH---hemoprotein reductase] + 3 Oxygen <=> 4,4-Dimethyl-5alpha-cholesta-8,14,24-trien-3beta-ol + Formate + 3 [Oxidized NADPH---hemoprotein reductase] + 4 H2O (R05640, EC 1.14.14.154). Catalysed by sterol 14alpha-demethylase: LY89DRAFT_680632.
6. 4,4-Dimethyl-5alpha-cholesta-8,14,24-trien-3beta-ol <=> 14-Demethyllanosterol. 14-Demethyllanosterol + NADP+ <=> 4,4-Dimethyl-5alpha-cholesta-8,14,24-trien-3beta-ol + NADPH + H+ (R05639, EC 1.3.1.70). Catalysed by Delta14-sterol reductase: LY89DRAFT_681617.
7. 14-Demethyllanosterol <=> 4alpha-Methylzymosterol-4-carboxylate. 14-Demethyllanosterol + 6 Ferrocytochrome b5 + 3 Oxygen + 6 H+ <=> 4alpha-Methylzymosterol-4-carboxylate + 6 Ferricytochrome b5 + 4 H2O (R07509, EC 1.14.18.9). Catalysed by methylsterol monooxygenase: LY89DRAFT_138810.
8. 4alpha-Methylzymosterol-4-carboxylate <=> 3-Keto-4-methylzymosterol. 4alpha-Methylzymosterol-4-carboxylate + NADP+ <=> 3-Keto-4-methylzymosterol + NADPH + H+ + CO2 (R07494, EC 1.1.1.170). Catalysed by sterol-4alpha-carboxylate 3-dehydrogenase (decarboxylating): LY89DRAFT_460429, LY89DRAFT_644372, LY89DRAFT_687795, LY89DRAFT_697537, LY89DRAFT_786714.
9. 3-Keto-4-methylzymosterol <=> 4alpha-Methylzymosterol. 3-Keto-4-methylzymosterol + NADPH + H+ <=> 4alpha-Methylzymosterol + NADP+ (R07495, EC 1.1.1.270). Catalysed by 3-keto steroid reductase: LY89DRAFT_608282.
10. 4alpha-Methylzymosterol <=> 4alpha-Carboxy-5alpha-cholesta-8,24-dien-3beta-ol. 4alpha-Methylzymosterol + 6 Ferrocytochrome b5 + 3 Oxygen + 6 H+ <=> 4alpha-Carboxy-5alpha-cholesta-8,24-dien-3beta-ol + 6 Ferricytochrome b5 + 4 H2O (R12403, EC 1.14.18.9). Catalysed by methylsterol monooxygenase: LY89DRAFT_138810.
11. 4alpha-Carboxy-5alpha-cholesta-8,24-dien-3beta-ol <=> Zymosterone. 4alpha-Carboxy-5alpha-cholesta-8,24-dien-3beta-ol + NADP+ <=> Zymosterone + NADPH + H+ + CO2 (R12404, EC 1.1.1.170). Catalysed by sterol-4alpha-carboxylate 3-dehydrogenase (decarboxylating): LY89DRAFT_460429, LY89DRAFT_644372, LY89DRAFT_687795, LY89DRAFT_697537, LY89DRAFT_786714.
12. Zymosterone <=> Zymosterol. Zymosterone + NADPH + H+ <=> Zymosterol + NADP+ (R12405, EC 1.1.1.270). Catalysed by 3-keto steroid reductase: LY89DRAFT_608282.
13. Zymosterol <=> Fecosterol. S-Adenosyl-L-methionine + Zymosterol <=> S-Adenosyl-L-homocysteine + Fecosterol (R04427, EC 2.1.1.41). Catalysed by sterol 24-C-methyltransferase: LY89DRAFT_628125, LY89DRAFT_684462, LY89DRAFT_725473, LY89DRAFT_789176.
14. Fecosterol <=> Episterol (R07497). Catalysed by C-8 sterol isomerase: LY89DRAFT_144148.
15. Episterol <=> 5-Dehydroepisterol. Episterol + 2 Ferrocytochrome b5 + Oxygen + 2 H+ <=> 5-Dehydroepisterol + 2 Ferricytochrome b5 + 2 H2O (R07491, EC 1.14.19.20). Catalysed by Delta7-sterol 5-desaturase: LY89DRAFT_470878.
16. 5-Dehydroepisterol <=> Ergosta-5,7,22,24(28)-tetraen-3beta-ol. 5-Dehydroepisterol + NADPH + H+ + Oxygen <=> Ergosta-5,7,22,24(28)-tetraen-3beta-ol + NADP+ + 2 H2O (R07506, EC 1.14.19.41). Catalysed by sterol 22-desaturase: LY89DRAFT_257563, LY89DRAFT_584410.
17. Ergosta-5,7,22,24(28)-tetraen-3beta-ol <=> Ergosterol. Ergosterol + NADP+ <=> Ergosta-5,7,22,24(28)-tetraen-3beta-ol + NADPH + H+ (R05641, EC 1.3.1.71). Catalysed by Delta24(24(1))-sterol reductase: LY89DRAFT_685926.
18. Ergosterol <=> Vitamin D2. Ergosterol + hn <=> Vitamin D2 (R03677). Non-enzymatic.

N-glycan precursor biosynthesis (module M00055, complete in this genome)
1. Dolichyl phosphate <=> N-Acetyl-D-glucosaminyldiphosphodolichol. UDP-N-acetyl-alpha-D-glucosamine + Dolichyl phosphate <=> UMP + N-Acetyl-D-glucosaminyldiphosphodolichol (R05969, EC 2.7.8.15). Catalysed by UDP-N-acetylglucosamine--dolichyl-phosphate N-acetylglucosaminephosphotransferase: LY89DRAFT_689512.
2. N-Acetyl-D-glucosaminyldiphosphodolichol <=> N,N'-Chitobiosyldiphosphodolichol. UDP-N-acetyl-D-glucosamine + N-Acetyl-D-glucosaminyldiphosphodolichol <=> UDP + N,N'-Chitobiosyldiphosphodolichol (R05970, EC 2.4.1.141). Catalysed by beta-1,4-N-acetylglucosaminyltransferase: LY89DRAFT_586905; beta-1,4-N-acetylglucosaminyltransferase: LY89DRAFT_722471.
3. N,N'-Chitobiosyldiphosphodolichol <=> (GlcNAc)2 (Man)1 (PP-Dol)1. GDP-D-mannose + N,N'-Chitobiosyldiphosphodolichol <=> GDP + G00003 (R05972, EC 2.4.1.142). Catalysed by beta-1,4-mannosyltransferase: LY89DRAFT_697098.
4. (GlcNAc)2 (Man)1 (PP-Dol)1 <=> (GlcNAc)2 (Man)2 (PP-Dol)1. GDP-D-mannose + G00003 <=> GDP + G00004 (R05973, EC 2.4.1.132). Catalysed by alpha-1,3/alpha-1,6-mannosyltransferase: LY89DRAFT_574121.
5. (GlcNAc)2 (Man)2 (PP-Dol)1 <=> (GlcNAc)2 (Man)3 (PP-Dol)1. GDP-D-mannose + G00004 <=> GDP + G00005 (R06238, EC 2.4.1.257). Catalysed by alpha-1,3/alpha-1,6-mannosyltransferase: LY89DRAFT_574121.
6. (GlcNAc)2 (Man)3 (PP-Dol)1 <=> (GlcNAc)2 (Man)4 (PP-Dol)1. G00005 + GDP-D-mannose <=> G10526 + GDP (R06127, EC 2.4.1.131). Catalysed by alpha-1,2-mannosyltransferase: LY89DRAFT_692413.
7. (GlcNAc)2 (Man)4 (PP-Dol)1 <=> (GlcNAc)2 (Man)5 (PP-Dol)1. G10526 + GDP-D-mannose <=> G00006 + GDP (R06128, EC 2.4.1.131). Catalysed by alpha-1,2-mannosyltransferase: LY89DRAFT_692413.
8. (GlcNAc)2 (Man)5 (PP-Dol)1 <=> (GlcNAc)2 (Man)6 (PP-Dol)1. Dolichyl phosphate D-mannose + G00006 <=> Dolichyl phosphate + G10595 (R06258, EC 2.4.1.258). Catalysed by alpha-1,3-mannosyltransferase: LY89DRAFT_734249.
9. (GlcNAc)2 (Man)6 (PP-Dol)1 <=> (GlcNAc)2 (Man)7 (PP-Dol)1. Dolichyl phosphate D-mannose + G10595 <=> Dolichyl phosphate + G10596 (R06259, EC 2.4.1.259). Catalysed by alpha-1,2-mannosyltransferase: LY89DRAFT_697239.
10. (GlcNAc)2 (Man)7 (PP-Dol)1 <=> (GlcNAc)2 (Man)8 (PP-Dol)1. Dolichyl phosphate D-mannose + G10596 <=> Dolichyl phosphate + G10597 (R06260, EC 2.4.1.260). Catalysed by alpha-1,6-mannosyltransferase: LY89DRAFT_604257.
11. (GlcNAc)2 (Man)8 (PP-Dol)1 <=> (GlcNAc)2 (Man)9 (PP-Dol)1. Dolichyl phosphate D-mannose + G10597 <=> Dolichyl phosphate + G00007 (R06261, EC 2.4.1.261). Catalysed by alpha-1,2-mannosyltransferase: LY89DRAFT_697239.
12. From the substrate of step 1: Dolichyl phosphate <=> Dolichyl beta-D-glucosyl phosphate. UDP-glucose + Dolichyl phosphate <=> UDP + Dolichyl beta-D-glucosyl phosphate (R01005, EC 2.4.1.117). Catalysed by dolichyl-phosphate beta-glucosyltransferase: LY89DRAFT_650222.
13. Dolichyl beta-D-glucosyl phosphate + (GlcNAc)2 (Man)9 (PP-Dol)1 <=> (Glc)1 (GlcNAc)2 (Man)9 (PP-Dol)1. Dolichyl D-glucosyl phosphate + G00007 <=> Dolichyl phosphate + G10598 (R06262, EC 2.4.1.267). Catalysed by alpha-1,3-glucosyltransferase: LY89DRAFT_674674.
14. (Glc)1 (GlcNAc)2 (Man)9 (PP-Dol)1 <=> (Glc)2 (GlcNAc)2 (Man)9 (PP-Dol)1. Dolichyl D-glucosyl phosphate + G10598 <=> Dolichyl phosphate + G10599 (R06263, EC 2.4.1.265). Catalysed by alpha-1,3-glucosyltransferase: LY89DRAFT_493842.
15. (Glc)2 (GlcNAc)2 (Man)9 (PP-Dol)1 <=> (Glc)3 (GlcNAc)2 (Man)9 (PP-Dol)1. Dolichyl D-glucosyl phosphate + G10599 <=> Dolichyl phosphate + G00008 (R06264, EC 2.4.1.256). Catalysed by alpha-1,2-glucosyltransferase: LY89DRAFT_596356.

Citrate cycle (TCA cycle, Krebs cycle) (module M00009, complete in this genome)
1. Acetyl-CoA + Oxaloacetate <=> Citrate. Citrate + CoA <=> Acetyl-CoA + H2O + Oxaloacetate (R00351, EC 2.3.3.1, 2.3.3.5). Catalysed by citrate synthase: LY89DRAFT_711644; 2-methylcitrate synthase: LY89DRAFT_177922.
2. Citrate <=> Isocitrate. Citrate <=> cis-Aconitate + H2O (R01325, EC 4.2.1.3). Catalysed by aconitate hydratase: LY89DRAFT_206709, LY89DRAFT_686397. Then: Isocitrate <=> cis-Aconitate + H2O (R01900, EC 4.2.1.3). Catalysed by aconitate hydratase: LY89DRAFT_206709, LY89DRAFT_686397. Alternatively: Citrate <=> Isocitrate (R01324, EC 4.2.1.3). Catalysed by aconitate hydratase: LY89DRAFT_206709, LY89DRAFT_686397.
3. Isocitrate <=> 2-Oxoglutarate. Isocitrate + NADP+ <=> Oxalosuccinate + NADPH + H+ (R01899, EC 1.1.1.42). Catalysed by isocitrate dehydrogenase: LY89DRAFT_734920. Then: Oxalosuccinate <=> 2-Oxoglutarate + CO2 (R00268, EC 1.1.1.42). Catalysed by isocitrate dehydrogenase: LY89DRAFT_734920. Alternatively: Isocitrate + NADP+ <=> 2-Oxoglutarate + CO2 + NADPH + H+ (R00267, EC 1.1.1.42). Catalysed by isocitrate dehydrogenase: LY89DRAFT_734920. Alternatively: Isocitrate + NAD+ <=> 2-Oxoglutarate + CO2 + NADH + H+ (R00709, EC 1.1.1.41). Catalysed by isocitrate dehydrogenase (NAD+): LY89DRAFT_689618, LY89DRAFT_714514.
4. 2-Oxoglutarate + Enzyme N6-(lipoyl)lysine => [Dihydrolipoyllysine-residue succinyltransferase] S-succinyldihydrolipoyllysine. 2-Oxoglutarate + Thiamin diphosphate <=> 3-Carboxy-1-hydroxypropyl-ThPP + CO2 (R00621, EC 1.2.4.2). Catalysed by 2-oxoglutarate dehydrogenase E1 component: LY89DRAFT_685972. Then: 3-Carboxy-1-hydroxypropyl-ThPP + Enzyme N6-(lipoyl)lysine <=> [Dihydrolipoyllysine-residue succinyltransferase] S-succinyldihydrolipoyllysine + Thiamin diphosphate (R03316, EC 1.2.4.2). Catalysed by 2-oxoglutarate dehydrogenase E1 component: LY89DRAFT_685972. Alternatively: 2-Oxoglutarate + Enzyme N6-(lipoyl)lysine <=> [Dihydrolipoyllysine-residue succinyltransferase] S-succinyldihydrolipoyllysine + CO2 (R01700, EC 1.2.4.2). Catalysed by 2-oxoglutarate dehydrogenase E1 component: LY89DRAFT_685972.
5. [Dihydrolipoyllysine-residue succinyltransferase] S-succinyldihydrolipoyllysine => Succinyl-CoA + Enzyme N6-(dihydrolipoyl)lysine. Succinyl-CoA + Enzyme N6-(dihydrolipoyl)lysine <=> CoA + [Dihydrolipoyllysine-residue succinyltransferase] S-succinyldihydrolipoyllysine (R02570, EC 2.3.1.61). Catalysed by 2-oxoglutarate dehydrogenase E2 component (dihydrolipoamide succinyltransferase): LY89DRAFT_655245.
6. Enzyme N6-(dihydrolipoyl)lysine <=> Enzyme N6-(lipoyl)lysine. Enzyme N6-(dihydrolipoyl)lysine + NAD+ <=> Enzyme N6-(lipoyl)lysine + NADH + H+ (R07618, EC 1.8.1.4). Catalysed by dihydrolipoyl dehydrogenase: LY89DRAFT_689276.
7. Succinyl-CoA <=> Succinate. GTP + Succinate + CoA <=> GDP + Orthophosphate + Succinyl-CoA (R00432, EC 6.2.1.4). Catalysed by succinyl-CoA synthetase alpha subunit: LY89DRAFT_730288, LY89DRAFT_785395; succinyl-CoA synthetase beta subunit: LY89DRAFT_629803. Alternatively: ITP + Succinate + CoA <=> IDP + Orthophosphate + Succinyl-CoA (R00727, EC 6.2.1.4). Catalysed by succinyl-CoA synthetase alpha subunit: LY89DRAFT_730288, LY89DRAFT_785395; succinyl-CoA synthetase beta subunit: LY89DRAFT_629803.
8. Succinate <=> Fumarate. Quinone + Succinate <=> Hydroquinone + Fumarate (R02164, EC 1.3.5.1). Catalysed by succinate dehydrogenase (ubiquinone) flavoprotein subunit: LY89DRAFT_640812, LY89DRAFT_710350; succinate dehydrogenase (ubiquinone) iron-sulfur subunit: LY89DRAFT_728973; succinate dehydrogenase (ubiquinone) cytochrome b560 subunit: LY89DRAFT_615869; succinate dehydrogenase (ubiquinone) membrane anchor subunit: LY89DRAFT_679428.
9. Fumarate <=> (S)-Malate. (S)-Malate <=> Fumarate + H2O (R01082, EC 4.2.1.2). Catalysed by fumarate hydratase, class II: LY89DRAFT_574453.
10. (S)-Malate <=> Oxaloacetate. (S)-Malate + NAD+ <=> Oxaloacetate + NADH + H+ (R00342, EC 1.1.1.37). Catalysed by malate dehydrogenase: LY89DRAFT_682903, LY89DRAFT_749006.

Pentose phosphate pathway (Pentose phosphate cycle) (module M00004, complete in this genome)
1. beta-D-Glucose 6-phosphate <=> D-Glucono-1,5-lactone 6-phosphate. beta-D-Glucose 6-phosphate + NADP+ <=> D-Glucono-1,5-lactone 6-phosphate + NADPH + H+ (R02736, EC 1.1.1.363, 1.1.1.49). Catalysed by glucose-6-phosphate 1-dehydrogenase: LY89DRAFT_728644. Alternatively: beta-D-Glucose 6-phosphate + NAD+ <=> D-Glucono-1,5-lactone 6-phosphate + NADH + H+ (R10907, EC 1.1.1.363). Catalysed by glucose-6-phosphate 1-dehydrogenase: LY89DRAFT_728644.
